A KEGG organism pathway
Organism: Wolbachia endosymbiont of Chrysomya megacephala (Prokaryotes > Bacteria > Alphaproteobacteria > Wolbachia)
Genes are placed on KEGG's reference pathway by orthology. The organism may not use every step.

Reactions:
N-Acetyl-L-glutamate => N-Acetyl-L-glutamate 5-phosphate. ATP + N-Acetyl-L-glutamate <=> ADP + N-Acetyl-L-glutamate 5-phosphate (R02649, EC 2.7.2.8). Catalysed by acetylglutamate kinase: CAI20_05500.
N-Acetyl-L-glutamate 5-semialdehyde => N-Acetylornithine. N-Acetylornithine + 2-Oxoglutarate <=> N-Acetyl-L-glutamate 5-semialdehyde + L-Glutamate (R02283, EC 2.6.1.11). Catalysed by acetylornithine/N-succinyldiaminopimelate aminotransferase: CAI20_01130, argD (CAI20_01305).
Ammonia => L-Glutamine. ATP + L-Glutamate + Ammonia <=> ADP + Orthophosphate + L-Glutamine (R00253, EC 6.3.1.2). Catalysed by glutamine synthetase: CAI20_04755.
L-Glutamine => Carbamoyl phosphate. 2 ATP + L-Glutamine + HCO3- + H2O <=> 2 ADP + Orthophosphate + L-Glutamate + Carbamoyl phosphate (R00575, EC 6.3.5.5). Catalysed by carbamoyl-phosphate synthase large subunit: CAI20_02280; carbamoyl-phosphate synthase small subunit: CAI20_03300.
L-Glutamate <=> Ammonia. L-Glutamate + NAD+ + H2O <=> 2-Oxoglutarate + Ammonia + NADH + H+ (R00243, EC 1.4.1.2). Catalysed by glutamate dehydrogenase: CAI20_05220.
L-Glutamine => Ammonia. L-Glutamine + H2O <=> L-Glutamate + Ammonia (R00256, EC 3.5.1.2, 6.3.5.5). Catalysed by carbamoyl-phosphate synthase large subunit: CAI20_02280; carbamoyl-phosphate synthase small subunit: CAI20_03300; phosphoribosylformylglycinamidine synthase subunit PurQ / glutaminase: CAI20_02435.
2-Oxoglutarate => L-Glutamate. L-Aspartate + 2-Oxoglutarate <=> Oxaloacetate + L-Glutamate (R00355, EC 2.6.1.1). Catalysed by aspartate aminotransferase: CAI20_01585.

Compounds on the reference map, across all species:
CO2; Ammonia; L-Glutamate; 2-Oxoglutarate; L-Aspartate; L-Arginine; L-Glutamine; L-Ornithine; Urea; Fumarate; Carbamoyl phosphate; L-Citrulline; N-Acetylornithine; N-Acetyl-L-glutamate; Urea-1-carboxylate; N-Acetyl-L-glutamate 5-semialdehyde; N-(L-Arginino)succinate; N-Acetyl-L-glutamate 5-phosphate; N-Acetyl-L-citrulline; LysW-L-glutamate; LysW-L-glutamyl 5-phosphate; LysW-L-glutamate 5-semialdehyde; LysW-L-ornithine

Name of this pathway: Arginine biosynthesis - Wolbachia endosymbiont of Chrysomya megacephala
KEGG pathway wem00220
Class: Metabolism > Amino acid metabolism

Related pathways:
Citrate cycle (TCA cycle); Pyrimidine metabolism; Alanine, aspartate and glutamate metabolism; Arginine and proline metabolism; D-Amino acid metabolism; Nitrogen metabolism
